One subsystem of Path2Models BMID000000141446, a genome-scale metabolic model of Yersinia pseudotuberculosis serotype O:1b (strain IP 31758): 7 reactions and 9 genes.
The model assigns no subsystems; reactions are grouped by the KEGG pathway of their KEGG reaction, so a group may be only a fragment of its pathway. Arrows are two-way because the pipeline did not curate directions.

- H(+) + beta-D-glucose 6-phosphate(2-) + ADP <-> ATP + D-glucopyranose in the intracellular. ATP:D-glucose 6-phosphotransferase (EC 2.7.1.1, 2.7.1.2), encoded by YpsIP31758_1332. KEGG R00299.
- H2O + dTDP-4-dehydro-6-deoxy-alpha-D-glucose <-> dTDP-alpha-D-glucose in the intracellular. dTDPglucose 4,6-hydro-lyase (EC 4.2.1.46), encoded by YpsIP31758_0186 or MetaCyc_GH71_192_MONOMER. KEGG R06513.
- H(+) + diphosphate(3-) + dTDP-alpha-D-glucose <-> H(+) + dTTP(3-) + alpha-D-glucose 1-phosphate(2-) in the intracellular. dTTP:alpha-D-glucose-1-phosphate thymidylyltransferase (EC 2.7.7.24, 2.7.7.33), encoded by YpsIP31758_0187 or MetaCyc_GH71_193_MONOMER. KEGG R02328.
- beta-D-glucose 6-phosphate(2-) <-> alpha-D-glucose 1-phosphate(2-) in the intracellular. alpha-D-Glucose 1-phosphate 1,6-phosphomutase (EC 5.4.2.2, 5.4.2.5), encoded by YpsIP31758_1099. KEGG R08639.
- H(+) + NADH(2-) + 2,4,6/3,5-pentahydroxycyclohexanone <-> myo-inositol + NAD(+) in the intracellular. myo-Inositol:NAD+ 2-oxidoreductase (EC 1.1.1.18), encoded by YpsIP31758_2974. KEGG R01183.
- H2O + 1D-myo-inositol 3-phosphate(2-) <-> myo-inositol + phosphate in the intracellular. 1D-myo-Inositol 3-phosphate phosphohydrolase (EC 3.1.3.25), encoded by YpsIP31758_1165 or MetaCyc_GH71_1197_MONOMER. KEGG R01187.
- beta-D-glucose 6-phosphate(2-) <-> 1D-myo-inositol 3-phosphate(2-) in the intracellular. 1D-myo-inositol-3-phosphate lyase (isomerizing) (EC 5.5.1.4), no gene assigned. KEGG R07324.

Genes: YpsIP31758_1332, YpsIP31758_1165, MetaCyc_GH71_1197_MONOMER, YpsIP31758_0186, MetaCyc_GH71_192_MONOMER, YpsIP31758_0187, MetaCyc_GH71_193_MONOMER, YpsIP31758_1099, YpsIP31758_2974

Subsystem: Streptomycin biosynthesis